Phyllobacterium_sp_MAG_01_testmultiplegenomes (TheMEMOLab/SalmonMicrobialGenomeAtlas_SMGA): Lysine metabolism
Organism: an organism or community that the file does not name
9 reactions and 9 genes.

reaction | equation | compartment | EC | gene rule | PMID
2-Aminoadipate Transaminase, Irreversible | L-2-aminoadipate(1-) + 2-Oxoglutarate <=> 2-oxoadipate(2-) + L-glutamate | cytosol | - | Phyllobacterium_sp._MAG_01__testmultiplegenomes.RAST.CDS.3006 | -
N-acetyl-L,L-diaminopimelate deacetylase | Water + N6-Acetyl-LL-2,6-diaminoheptanedioate <=> LL-2,6-Diaminoheptanedioate + Acetate | cytosol | 3.5.1.47 | Phyllobacterium_sp._MAG_01__testmultiplegenomes.RAST.CDS.1508 | -
diaminopimelate epimerase | LL-2,6-Diaminoheptanedioate <=> meso-2,6-Diaminoheptanedioate | cytosol | 5.1.1.7 | Phyllobacterium_sp._MAG_01__testmultiplegenomes.RAST.CDS.2658 | -
dihydrodipicolinate synthase | L-Aspartate 4-semialdehyde + Pyruvate => 2,3-Dihydrodipicolinate + 2 Water + proton | cytosol | - | Phyllobacterium_sp._MAG_01__testmultiplegenomes.RAST.CDS.22 | -
dihydrodipicolinate reductase (NADPH) | 2,3-Dihydrodipicolinate + proton + Nicotinamide adenine dinucleotide phosphate - reduced => Nicotinamide adenine dinucleotide phosphate + 2,3,4,5-Tetrahydrodipicolinate | cytosol | 1.3.1.26 | Phyllobacterium_sp._MAG_01__testmultiplegenomes.RAST.CDS.1939 | -
2,3,4,5-Tetrahydrodipicolinate:NAD+ oxidoreductase | Nicotinamide adenine dinucleotide + 2,3,4,5-Tetrahydrodipicolinate <=> 2,3-Dihydrodipicolinate + proton + Nicotinamide adenine dinucleotide - reduced | cytosol | - | Phyllobacterium_sp._MAG_01__testmultiplegenomes.RAST.CDS.1939 | -
tetrahydrodipicolinate succinylase | Water + Succinyl-CoA + 2,3,4,5-Tetrahydrodipicolinate => Coenzyme A + N-Succinyl-2-L-amino-6-oxoheptanedioate | cytosol | 2.3.1.117 | Phyllobacterium_sp._MAG_01__testmultiplegenomes.RAST.CDS.3587 or Phyllobacterium_sp._MAG_01__testmultiplegenomes.RAST.CDS.2725 | -
L-2-Amino-6-oxopimelate conversion to 2,3,4,5-Tetrahydrodipicolinate (spontaneous) | L-2-Amino-6-oxopimelate => Water + proton + 2,3,4,5-Tetrahydrodipicolinate | cytosol | - | - | -
succinyl-diaminopimelate desuccinylase | Water + N-Succinyl-LL-2,6-diaminoheptanedioate => LL-2,6-Diaminoheptanedioate + Succinate | cytosol | 3.5.1.18 | Phyllobacterium_sp._MAG_01__testmultiplegenomes.RAST.CDS.3591 or Phyllobacterium_sp._MAG_01__testmultiplegenomes.RAST.CDS.2722 | -

Genes: Phyllobacterium_sp._MAG_01__testmultiplegenomes.RAST.CDS.3006, Phyllobacterium_sp._MAG_01__testmultiplegenomes.RAST.CDS.1508, Phyllobacterium_sp._MAG_01__testmultiplegenomes.RAST.CDS.2658, Phyllobacterium_sp._MAG_01__testmultiplegenomes.RAST.CDS.1939, Phyllobacterium_sp._MAG_01__testmultiplegenomes.RAST.CDS.22, Phyllobacterium_sp._MAG_01__testmultiplegenomes.RAST.CDS.3591, Phyllobacterium_sp._MAG_01__testmultiplegenomes.RAST.CDS.2722, Phyllobacterium_sp._MAG_01__testmultiplegenomes.RAST.CDS.3587, Phyllobacterium_sp._MAG_01__testmultiplegenomes.RAST.CDS.2725